One subsystem of 618.3 (emmamglass/ProbioticsAndWomensHealth), a genome-scale metabolic model of Serratia odorifera: 10 reactions and 26 genes.
The model file names no subsystems; reactions are grouped by the subsystem or pathway that their identifiers have in BiGG, VMH, KEGG or MetaCyc, so a group may be only a fragment of its pathway.
Identifiers like bri:FDF13_08190 are KEGG genes, often of other species, which seem to stand in for this genome's matching genes.

1. L-Galactose:Nad+ 1-Oxidoreductase, EC 1.1.1.122, 1.1.1.316
   L-Galactose + NAD <-> L-Galactono-1,4-lactone + NADH + H+  (cytosol)
   Genes: bri:FDF13_08190 or ros:CTJ15_18050 or fmr:Fuma_05271

2. rxn07486, EC 2.7.1.69
   L-Ascorbate + Protein N-pros-phosphohistidine <-> L-Ascorbate 6-phosphate + Protein histidine  (cytosol)
   Genes: sof:NCTC11214_03356 or sof:NCTC11214_04541 or sof:NCTC11214_04540 or sof:NCTC11214_03355 or sof:NCTC11214_04545 or sof:NCTC11214_03357 or bcir:C2I06_15950

3. L-ascorbate 6-phosphate lactonase, EC 3.1.1.-
   H2O + L-Ascorbate 6-phosphate <-> 3-keto-L-gulonate-6-phosphate  (cytosol)
   Genes: saci:Sinac_5692

4. D-Glucuronolactone:NAD+ oxidoreductase, EC 1.2.1.3
   Glucurone + 2 H2O + NAD <-> D-Glucarate + NADH + 3 H+  (cytosol)
   Genes: cste:H3L98_00110 or sof:NCTC11214_00930 or gqu:AWC35_03900 or sld:T261_0279

5. D-Glucarate hydro-lyase, EC 4.2.1.40
   D-Glucarate <-> H2O + 5-Dehydro-4-deoxy-D-glucarate  (cytosol)
   Genes: smaf:D781_0747 or serm:CLM71_03630 or bae:BATR1942_19890 or pcz:PCL1606_22270

6. D-glucarate hydro-lyase, EC 4.2.1.40
   D-Glucarate <-> 2-Dehydro-3-deoxy-D-glucarate + H2O  (cytosol)
   Genes: smaf:D781_0747 or serm:CLM71_03630 or bae:BATR1942_19890 or pcz:PCL1606_22270

7. D-galactarate hydro-lyase, EC 4.2.1.42
   D-Mucic acid -> 5-Dehydro-4-deoxy-D-glucarate + H2O  (cytosol)
   Genes: sof:NCTC11214_00734 or brx:BH708_04290 or xyk:GT347_00410

8. L-Gulono-1,4-lactone lactonohydrolase, EC 3.1.1.17, 3.1.1.25
   L-Gulonolactone + H2O <-> Gulonate + H+  (cytosol)
   Genes: mut:GVT53_12970

9. L-Arabinose:NAD+ 1-oxidoreductase, EC 1.1.1.46
   NAD + alpha-L-Arabinose <-> NADH + H+ + L-Arabinono-1,4-lactone  (cytosol)
   Genes: nat:NJ7G_1323

10. L-Arabinono-1,4-lactone lactonohydrolase, EC 3.1.1.15
   L-Arabinono-1,4-lactone + H2O <-> L-Arabinonate + H+  (cytosol)
   Genes: sof:NCTC11214_02502 or ebi:EbC_44860

Genes: bri:FDF13_08190, ros:CTJ15_18050, fmr:Fuma_05271, sof:NCTC11214_03356, sof:NCTC11214_04541, sof:NCTC11214_04540, sof:NCTC11214_03355, sof:NCTC11214_04545, sof:NCTC11214_03357, bcir:C2I06_15950, saci:Sinac_5692, cste:H3L98_00110, sof:NCTC11214_00930, gqu:AWC35_03900, sld:T261_0279, sof:NCTC11214_00734, brx:BH708_04290, xyk:GT347_00410, mut:GVT53_12970, smaf:D781_0747, serm:CLM71_03630, bae:BATR1942_19890, pcz:PCL1606_22270, sof:NCTC11214_02502, ebi:EbC_44860, nat:NJ7G_1323

Subsystem: Ascorbate and aldarate metabolism